A KEGG organism pathway
Organism: Helicobacter cinaedi PAGU611 (Prokaryotes > Bacteria > Campylobacterota > Helicobacter)
Genes are placed on KEGG's reference pathway by orthology. The organism may not use every step.

## Reaction sequence 1
1. Nitrate => Nitrite. Nitrite + Acceptor + H2O <=> Nitrate + Reduced acceptor (R00798, EC 1.7.99.-). Catalysed by nitrate reductase (cytochrome): napA (HCN_0719); nitrate reductase (cytochrome), electron transfer subunit: napB (HCN_0716). Alternatively: 2 Ferrocytochrome + Nitrate <=> 2 Ferricytochrome + Nitrite + H2O (R03071, EC 1.9.6.1). Catalysed by nitrate reductase (cytochrome): napA.
2. Nitrite <=> Ammonia. Ammonia + 2 H2O + 6 Ferricytochrome c <=> Nitrite + 6 Ferrocytochrome c + 6 H+ (R05712, EC 1.7.2.2). Catalysed by nitrite reductase (cytochrome c-552): nrfA (HCN_0600); cytochrome c nitrite reductase small subunit: HCN_0601.

## Reaction sequence 2
1. Acetyl-CoA <=> Acetyl phosphate. Acetyl-CoA + Orthophosphate <=> CoA + Acetyl phosphate (R00230, EC 2.3.1.8). Catalysed by phosphate acetyltransferase: pta (HCN_1896).
2. Acetyl phosphate <=> Acetate. ATP + Acetate <=> ADP + Acetyl phosphate (R00315, EC 2.7.2.1). Catalysed by acetate kinase: ackA (HCN_1895).

## Reaction sequence 3
1. Phosphoenolpyruvate + CO2 <=> Oxaloacetate. Orthophosphate + Oxaloacetate <=> H2O + Phosphoenolpyruvate + CO2 (R00345, EC 4.1.1.31). Catalysed by phosphoenolpyruvate carboxylase: ppc (HCN_2037).
2. Oxaloacetate <=> (S)-Malate. (S)-Malate + NAD+ <=> Oxaloacetate + NADH + H+ (R00342, EC 1.1.1.37). Catalysed by malate dehydrogenase: mdh (HCN_1584).

## Reaction sequence 4 (genes listed for only part of it)
1. Acetyl-CoA <=> Pyruvate. 2 Reduced ferredoxin + Acetyl-CoA + CO2 + 2 H+ <=> 2 Oxidized ferredoxin + Pyruvate + CoA (R01196, EC 1.2.7.1, 1.2.7.11). Catalysed by pyruvate ferredoxin oxidoreductase alpha subunit: porA (HCN_0380); pyruvate ferredoxin oxidoreductase beta subunit: porB (HCN_0381); pyruvate ferredoxin oxidoreductase delta subunit: porD (HCN_0379); pyruvate ferredoxin oxidoreductase gamma subunit: porG (HCN_0378); 2-oxoglutarate/2-oxoacid ferredoxin oxidoreductase subunit alpha: oorA (HCN_1586); 2-oxoglutarate/2-oxoacid ferredoxin oxidoreductase subunit beta: oorB (HCN_1587). Alternatively: Pyruvate + CoA + Oxidized flavodoxin <=> Acetyl-CoA + CO2 + Reduced flavodoxin (R10866, EC 1.2.8.1). Catalysed by pyruvate synthase (flavodoxin) subunit B: porB; pyruvate synthase (flavodoxin) subunit C: porG; pyruvate synthase (flavodoxin) subunit D: porD.
2. Pyruvate <=> Phosphoenolpyruvate. ATP + Pyruvate + H2O <=> AMP + Phosphoenolpyruvate + Orthophosphate (R00199, EC 2.7.9.2). Catalysed by pyruvate, water dikinase: ppsA (HCN_0925).
3. Phosphoenolpyruvate <=> Oxaloacetate. Reaction R00345 (ppc), as in step 1 of reaction sequence 3.
  Alternative to steps 2-3: Pyruvate <=> Oxaloacetate. ATP + Pyruvate + HCO3- <=> ADP + Orthophosphate + Oxaloacetate (R00344, EC 6.4.1.1). Catalysed by pyruvate carboxylase subunit A: HCN_0952; pyruvate carboxylase subunit B: pycB (HCN_1089).
4. Oxaloacetate <=> (S)-Malate. Reaction R00342 (mdh), as in step 2 of reaction sequence 3.
5. (S)-Malate <=> Fumarate. (S)-Malate <=> Fumarate + H2O (R01082, EC 4.2.1.2). Catalysed by fumarate hydratase subunit alpha: ttdA (HCN_1104); fumarate hydratase subunit beta: ttdB (HCN_1103).
6. Fumarate <=> Succinate. Quinone + Succinate <=> Hydroquinone + Fumarate (R02164, EC 1.3.5.1). Catalysed by succinate dehydrogenase flavoprotein subunit: frdA (HCN_1823); succinate dehydrogenase cytochrome b subunit: HCN_0973; succinate dehydrogenase iron-sulfur subunit: frdB (HCN_1824); succinate dehydrogenase subunit C: frdC (HCN_1822).
7. Succinate <=> Succinyl-CoA. Reaction R00405. No gene is listed for this step.
8. Succinyl-CoA <=> 2-Oxoglutarate. 2 Reduced ferredoxin + Succinyl-CoA + CO2 + 2 H+ <=> 2 Oxidized ferredoxin + 2-Oxoglutarate + CoA (R01197, EC 1.2.7.11, 1.2.7.3). Catalysed by 2-oxoglutarate/2-oxoacid ferredoxin oxidoreductase subunit alpha: oorA; 2-oxoglutarate/2-oxoacid ferredoxin oxidoreductase subunit beta: oorB; 2-oxoglutarate ferredoxin oxidoreductase subunit delta: oorD (HCN_1585); 2-oxoglutarate ferredoxin oxidoreductase subunit gamma: oorC (HCN_1588).
9. 2-Oxoglutarate <=> Isocitrate. Isocitrate + NADP+ <=> 2-Oxoglutarate + CO2 + NADPH + H+ (R00267, EC 1.1.1.42). Catalysed by isocitrate dehydrogenase: HCN_2044.
10. Isocitrate <=> cis-Aconitate. Isocitrate <=> cis-Aconitate + H2O (R01900, EC 4.2.1.3). Catalysed by aconitate hydratase 2 / 2-methylisocitrate dehydratase: acnB (HCN_0892).
11. cis-Aconitate <=> Citrate. Citrate <=> cis-Aconitate + H2O (R01325, EC 4.2.1.3). Catalysed by aconitate hydratase 2 / 2-methylisocitrate dehydratase: acnB.
12. Citrate <=> (3S)-Citryl-CoA. Reaction R01322. No gene is listed for this step.
13. (3S)-Citryl-CoA <=> Oxaloacetate + Acetyl-CoA. Reaction R00354. No gene is listed for this step.

## Reaction sequence 5 (genes listed for only part of it)
1. CO2 + D-Ribulose 1,5-bisphosphate <=> 3-Phospho-D-glycerate. Reaction R00024. No gene is listed for this step.
2. 3-Phospho-D-glycerate <=> 3-Phospho-D-glyceroyl phosphate. ATP + 3-Phospho-D-glycerate <=> ADP + 3-Phospho-D-glyceroyl phosphate (R01512, EC 2.7.2.3). Catalysed by phosphoglycerate kinase: pgk (HCN_0529).
3. 3-Phospho-D-glyceroyl phosphate <=> D-Glyceraldehyde 3-phosphate. D-Glyceraldehyde 3-phosphate + Orthophosphate + NAD+ <=> 3-Phospho-D-glyceroyl phosphate + NADH + H+ (R01061, EC 1.2.1.12). Catalysed by glyceraldehyde 3-phosphate dehydrogenase (phosphorylating): gap_1 (HCN_0004), HCN_1502.
4. D-Glyceraldehyde 3-phosphate <=> Glycerone phosphate (R01015, EC 5.3.1.1). Catalysed by triosephosphate isomerase (TIM): tpiA (HCN_1901).
5. D-Glyceraldehyde 3-phosphate + Glycerone phosphate <=> D-Fructose 1,6-bisphosphate. D-Fructose 1,6-bisphosphate <=> Glycerone phosphate + D-Glyceraldehyde 3-phosphate (R01068, EC 4.1.2.13). Catalysed by fructose-bisphosphate aldolase, class II: fba (HCN_1226).
6. D-Fructose 1,6-bisphosphate <=> D-Fructose 6-phosphate. D-Fructose 1,6-bisphosphate + H2O <=> D-Fructose 6-phosphate + Orthophosphate (R00762, EC 3.1.3.11). Catalysed by fructose-1,6-bisphosphatase I: fbp (HCN_0423).
7. D-Fructose 6-phosphate + D-Glyceraldehyde 3-phosphate <=> D-Erythrose 4-phosphate + D-Xylulose 5-phosphate (R01067, EC 2.2.1.1). Catalysed by transketolase: HCN_0017, HCN_0018, tkt (HCN_0756), HCN_0757, tktA (HCN_0812).
8. D-Erythrose 4-phosphate + Glycerone phosphate <=> Sedoheptulose 1,7-bisphosphate. Sedoheptulose 1,7-bisphosphate <=> Glycerone phosphate + D-Erythrose 4-phosphate (R01829, EC 4.1.2.13). Catalysed by fructose-bisphosphate aldolase, class II: fba.
9. From the product of step 7: D-Erythrose 4-phosphate + D-Fructose 6-phosphate <=> Sedoheptulose 7-phosphate + D-Glyceraldehyde 3-phosphate. Reaction R08575. No gene is listed for this step.
10. From the product of step 8: Sedoheptulose 1,7-bisphosphate <=> Sedoheptulose 7-phosphate. Reaction R01845. No gene is listed for this step.
11. Sedoheptulose 7-phosphate + D-Glyceraldehyde 3-phosphate <=> D-Ribose 5-phosphate + D-Xylulose 5-phosphate (R01641, EC 2.2.1.1). Catalysed by transketolase: HCN_0017, HCN_0018, tkt, HCN_0757, tktA.
12. D-Ribose 5-phosphate <=> D-Ribulose 5-phosphate (R01056, EC 5.3.1.6). Catalysed by ribose 5-phosphate isomerase B: rpiB (HCN_1240).
13. From the product of step 11: D-Xylulose 5-phosphate <=> D-Ribulose 5-phosphate. D-Ribulose 5-phosphate <=> D-Xylulose 5-phosphate (R01529, EC 5.1.3.1). Catalysed by ribulose-phosphate 3-epimerase: rpe (HCN_0425).
14. D-Ribulose 5-phosphate <=> D-Ribulose 1,5-bisphosphate. Reaction R01523. No gene is listed for this step.

## Reaction sequence 6 (genes listed for only part of it)
1. beta-D-Glucose 6-phosphate <=> D-Glucono-1,5-lactone 6-phosphate. Reaction R02736 or R10907. No gene is listed for this step.
2. D-Glucono-1,5-lactone 6-phosphate <=> 6-Phospho-D-gluconate. Reaction R02035. No gene is listed for this step.
3. 6-Phospho-D-gluconate <=> D-Ribulose 5-phosphate. Reaction R01528 or R10221. No gene is listed for this step.
4. D-Ribulose 5-phosphate <=> D-Xylulose 5-phosphate. Reaction R01529 (rpe), as in step 13 of reaction sequence 5.
5. From the product of step 3: D-Ribulose 5-phosphate <=> D-Ribose 5-phosphate. Reaction R01056 (rpiB), as in step 12 of reaction sequence 5.
6. D-Ribose 5-phosphate + D-Xylulose 5-phosphate <=> Sedoheptulose 7-phosphate + D-Glyceraldehyde 3-phosphate. Reaction R01641 (HCN_0017, HCN_0018, tkt, HCN_0757, tktA), as in step 11 of reaction sequence 5.
7. Sedoheptulose 7-phosphate + D-Glyceraldehyde 3-phosphate <=> D-Erythrose 4-phosphate + D-Fructose 6-phosphate. Reaction R08575. No gene is listed for this step.
8. D-Erythrose 4-phosphate + D-Xylulose 5-phosphate <=> D-Fructose 6-phosphate + D-Glyceraldehyde 3-phosphate. Reaction R01067 (HCN_0017, HCN_0018, tkt, HCN_0757, tktA), as in step 7 of reaction sequence 5.
9. D-Fructose 6-phosphate <=> alpha-D-Glucose 6-phosphate. alpha-D-Glucose 6-phosphate <=> D-Fructose 6-phosphate (R13199, EC 5.3.1.9). Catalysed by glucose-6-phosphate isomerase: pgi (HCN_1501).
10. alpha-D-Glucose 6-phosphate <=> beta-D-Glucose 6-phosphate (R02739, EC 5.3.1.9). Catalysed by glucose-6-phosphate isomerase: pgi.

## Reaction sequence 7 (genes listed for only part of it)
1. Oxaloacetate + Propanoyl-CoA <=> 2-Methylcitrate. 2-Methylcitrate + CoA <=> Propanoyl-CoA + Oxaloacetate + H2O (R00931, EC 2.3.3.5). Catalysed by 2-methylcitrate synthase: HCN_1558.
2. 2-Methylcitrate <=> 2-Methyl-trans-aconitate. Reaction R11263. No gene is listed for this step.
3. 2-Methyl-trans-aconitate <=> (Z)-But-2-ene-1,2,3-tricarboxylate. Reaction R11264. No gene is listed for this step.
  Alternative to steps 2-3: 2-Methylcitrate <=> (Z)-But-2-ene-1,2,3-tricarboxylate. 2-Methylcitrate <=> (Z)-But-2-ene-1,2,3-tricarboxylate + H2O (R04424, EC 4.2.1.79). Catalysed by 2-methylcitrate dehydratase: HCN_1557.
4. (Z)-But-2-ene-1,2,3-tricarboxylate <=> (2S,3R)-3-Hydroxybutane-1,2,3-tricarboxylate. (2S,3R)-3-Hydroxybutane-1,2,3-tricarboxylate <=> (Z)-But-2-ene-1,2,3-tricarboxylate + H2O (R04425, EC 4.2.1.99). Catalysed by aconitate hydratase 2 / 2-methylisocitrate dehydratase: acnB.
5. (2S,3R)-3-Hydroxybutane-1,2,3-tricarboxylate <=> Succinate. (2S,3R)-3-Hydroxybutane-1,2,3-tricarboxylate <=> Pyruvate + Succinate (R00409, EC 4.1.3.30). Catalysed by methylisocitrate lyase: HCN_1559.
6. Succinate <=> Fumarate. Reaction R02164 (frdA, HCN_0973, frdB, frdC), as in step 6 of reaction sequence 4.
7. Fumarate <=> (S)-Malate. Reaction R01082 (ttdA, ttdB), as in step 5 of reaction sequence 4.
8. (S)-Malate <=> Oxaloacetate. Reaction R00342 (mdh), as in step 2 of reaction sequence 3. Alternatively: (S)-Malate + Quinone <=> Oxaloacetate + Hydroquinone (R00361, EC 1.1.5.4). Catalysed by malate dehydrogenase (quinone): HCN_0878.

## Further reactions
  Acetyl-CoA <=> Malonyl-CoA. ATP + Acetyl-CoA + HCO3- <=> ADP + Orthophosphate + Malonyl-CoA (R00742, EC 6.4.1.2). Catalysed by acetyl-CoA carboxylase, biotin carboxylase subunit: accC (HCN_1536); acetyl-CoA carboxylase carboxyl transferase subunit alpha: accA (HCN_0432); acetyl-CoA carboxylase carboxyl transferase subunit beta: accD (HCN_2000); acetyl-CoA carboxylase biotin carboxyl carrier protein: accB (HCN_1537).
  (R)-3-Hydroxybutanoyl-CoA <=> Crotonoyl-CoA. (R)-3-Hydroxybutanoyl-CoA <=> Crotonoyl-CoA + H2O (R03027, EC 4.2.1.55). Catalysed by 3-hydroxybutyryl-CoA dehydratase: HCN_0958.
  Oxaloacetate + Acetyl-CoA <=> Citrate. Citrate + CoA <=> Acetyl-CoA + H2O + Oxaloacetate (R00351, EC 2.3.3.1, 2.3.3.5). Catalysed by citrate synthase: gltA (HCN_0459); 2-methylcitrate synthase: HCN_1558.
  Isocitrate <=> Oxalosuccinate. Isocitrate + NADP+ <=> Oxalosuccinate + NADPH + H+ (R01899, EC 1.1.1.42). Catalysed by isocitrate dehydrogenase: HCN_2044.
  Oxalosuccinate <=> 2-Oxoglutarate. Oxalosuccinate <=> 2-Oxoglutarate + CO2 (R00268, EC 1.1.1.42). Catalysed by isocitrate dehydrogenase: HCN_2044.
  2-Oxoglutarate <=> L-Glutamate. L-Glutamate + NADP+ + H2O <=> 2-Oxoglutarate + Ammonia + NADPH + H+ (R00248, EC 1.4.1.4). Catalysed by glutamate dehydrogenase (NADP+): HCN_1997.
  Glycine <=> L-Serine. 5,10-Methylenetetrahydrofolate + Glycine + H2O <=> Tetrahydrofolate + L-Serine (R00945, EC 2.1.2.1). Catalysed by glycine hydroxymethyltransferase: glyA (HCN_0859).
  2-Phospho-D-glycerate <=> Phosphoenolpyruvate. 2-Phospho-D-glycerate <=> Phosphoenolpyruvate + H2O (R00658, EC 4.2.1.11). Catalysed by enolase 1/2/3: eno (HCN_0254).
  10-Formyltetrahydrofolate <=> 5,10-Methenyltetrahydrofolate. 5,10-Methenyltetrahydrofolate + H2O <=> 10-Formyltetrahydrofolate + H+ (R01655, EC 3.5.4.9). Catalysed by methylenetetrahydrofolate dehydrogenase (NADP+) / methenyltetrahydrofolate cyclohydrolase: folD (HCN_1242).
  5,10-Methenyltetrahydrofolate <=> 5,10-Methylenetetrahydrofolate. 5,10-Methylenetetrahydrofolate + NADP+ <=> 5,10-Methenyltetrahydrofolate + NADPH (R01220, EC 1.5.1.5). Catalysed by methylenetetrahydrofolate dehydrogenase (NADP+) / methenyltetrahydrofolate cyclohydrolase: folD.
  (2R)-3-Sulfolactate <=> 3-Sulfopyruvate. (2R)-3-Sulfolactate + NAD+ <=> 3-Sulfopyruvate + NADH + H+ (R07136, EC 1.1.1.37). Catalysed by malate dehydrogenase: mdh.
  L-Aspartate <=> 4-Phospho-L-aspartate. ATP + L-Aspartate <=> ADP + 4-Phospho-L-aspartate (R00480, EC 2.7.2.4). Catalysed by aspartate kinase: lysC (HCN_0278).
  4-Phospho-L-aspartate <=> L-Aspartate 4-semialdehyde. L-Aspartate 4-semialdehyde + Orthophosphate + NADP+ <=> 4-Phospho-L-aspartate + NADPH + H+ (R02291, EC 1.2.1.11). Catalysed by aspartate-semialdehyde dehydrogenase: asd (HCN_0909).
  (S)-Malate <=> Pyruvate + CO2. (S)-Malate + NADP+ <=> Pyruvate + CO2 + NADPH + H+ (R00216, EC 1.1.1.40). Catalysed by malate dehydrogenase (oxaloacetate-decarboxylating)(NADP+): HCN_0118.
  Glycolate <=> Glyoxylate. Glycolate + Oxygen <=> Glyoxylate + Hydrogen peroxide (R00475, EC 1.1.3.15). Catalysed by glycolate dehydrogenase FAD-linked subunit: glcD (HCN_1734); glycolate dehydrogenase iron-sulfur subunit: HCN_0153.
  Glycolate <=> Glyoxylate. Glycolate + Acceptor <=> Glyoxylate + Reduced acceptor (R00476, EC 1.1.99.14). Catalysed by glycolate dehydrogenase FAD-linked subunit: glcD; glycolate dehydrogenase iron-sulfur subunit: HCN_0153.
  L-Glutamate <=> L-Glutamyl-tRNA(Glu). tRNA(Glu) + L-Glutamate + ATP <=> L-Glutamyl-tRNA(Glu) + Diphosphate + AMP (R05578, EC 6.1.1.17). Catalysed by glutamyl-tRNA synthetase: gltX (HCN_0196), gltX (HCN_0406).
  L-Glutamyl-tRNA(Glu) <=> (S)-4-Amino-5-oxopentanoate. L-Glutamyl-tRNA(Glu) + NADPH + H+ <=> (S)-4-Amino-5-oxopentanoate + tRNA(Glu) + NADP+ (R04109, EC 1.2.1.70). Catalysed by glutamyl-tRNA reductase: hemA (HCN_0883).
  (S)-4-Amino-5-oxopentanoate <=> 5-Aminolevulinate. 5-Aminolevulinate <=> (S)-4-Amino-5-oxopentanoate (R02272, EC 5.4.3.8). Catalysed by glutamate-1-semialdehyde 2,1-aminomutase: HCN_1216, hemL (HCN_1880).
  5-Aminolevulinate <=> Porphobilinogen. 2 5-Aminolevulinate <=> Porphobilinogen + 2 H2O (R00036, EC 4.2.1.24). Catalysed by porphobilinogen synthase: hemB (HCN_0734).
  Porphobilinogen <=> Hydroxymethylbilane. 4 Porphobilinogen + H2O <=> Hydroxymethylbilane + 4 Ammonia (R00084, EC 2.5.1.61). Catalysed by hydroxymethylbilane synthase: hemC (HCN_0885).
  Hydroxymethylbilane <=> Uroporphyrinogen III. Hydroxymethylbilane <=> Uroporphyrinogen III + H2O (R03165, EC 4.2.1.75). Catalysed by uroporphyrinogen-III synthase: HCN_1224.
  3-Phospho-D-glycerate <=> 3-Phosphonooxypyruvate. 3-Phospho-D-glycerate + NAD+ <=> 3-Phosphonooxypyruvate + NADH + H+ (R01513, EC 1.1.1.95). Catalysed by D-3-phosphoglycerate dehydrogenase / 2-oxoglutarate reductase: serA (HCN_1271).
  D-Ribose 5-phosphate <=> 5-Phospho-alpha-D-ribose 1-diphosphate. ATP + D-Ribose 5-phosphate <=> AMP + 5-Phospho-alpha-D-ribose 1-diphosphate (R01049, EC 2.7.6.1). Catalysed by ribose-phosphate pyrophosphokinase: prsA (HCN_0631).
  L-Serine <=> O-Acetyl-L-serine. L-Serine + Acetyl-CoA <=> O-Acetyl-L-serine + CoA (R00586, EC 2.3.1.30). Catalysed by serine O-acetyltransferase: HCN_1122, HCN_1220, cysE (HCN_2004).
  Hydrogen sulfide + O-Acetyl-L-serine <=> Acetate + L-Cysteine. O-Acetyl-L-serine + Hydrogen sulfide <=> L-Cysteine + Acetate (R00897, EC 2.5.1.47). Catalysed by cysteine synthase: cysK_2 (HCN_0367), cysK_1 (HCN_1178).
  L-Serine <=> 5,10-Methylenetetrahydromethanopterin. L-Serine + 5,6,7,8-Tetrahydromethanopterin <=> 5,10-Methylenetetrahydromethanopterin + Glycine + H2O (R09099, EC 2.1.2.1). Catalysed by glycine hydroxymethyltransferase: glyA.
  2-Phospho-D-glycerate <=> 3-Phospho-D-glycerate (R01518, EC 5.4.2.12). Catalysed by 2,3-bisphosphoglycerate-independent phosphoglycerate mutase: pgm (HCN_0038).
  alpha-D-Glucose 6-phosphate <=> beta-D-Fructose 6-phosphate (R02740, EC 5.3.1.9). Catalysed by glucose-6-phosphate isomerase: pgi.
  4-Hydroxybenzoate <=> Phenol. 4-Hydroxybenzoate <=> Phenol + CO2 (R01238, EC 4.1.1.61). Catalysed by flavin prenyltransferase: ubiD (HCN_1027).
  Formate <=> CO2. Formate + NAD+ <=> H+ + CO2 + NADH (R00519, EC 1.17.1.9). Catalysed by formate dehydrogenase major subunit: HCN_0589; formate dehydrogenase iron-sulfur subunit: fdhB (HCN_0590); formate dehydrogenase subunit gamma: fdhC (HCN_0591), HCN_2027.
  L-Aspartate 4-semialdehyde <=> (2S,4S)-4-Hydroxy-2,3,4,5-tetrahydrodipicolinate. L-Aspartate 4-semialdehyde + Pyruvate <=> (2S,4S)-4-Hydroxy-2,3,4,5-tetrahydrodipicolinate + H2O (R10147, EC 4.3.3.7). Catalysed by 4-hydroxy-tetrahydrodipicolinate synthase: dapA (HCN_0774).
  Ammonia <=> L-Glutamine. ATP + L-Glutamate + Ammonia <=> ADP + Orthophosphate + L-Glutamine (R00253, EC 6.3.1.2). Catalysed by glutamine synthetase: glnA (HCN_0374).
  Thiosulfate <=> Sulfite. Thiosulfate + Cyanide ion <=> Sulfite + Thiocyanate (R01931, EC 2.8.1.1). Catalysed by thiosulfate/3-mercaptopyruvate sulfurtransferase: HCN_0183.
  D-Glucose 1-phosphate <=> UDP-glucose. UTP + D-Glucose 1-phosphate <=> Diphosphate + UDP-glucose (R00289, EC 2.7.7.9). Catalysed by UTP--glucose-1-phosphate uridylyltransferase: galU (HCN_0403).
  UDP-glucose <=> UDP-glucuronate. UDP-glucose + H2O + 2 NAD+ <=> UDP-glucuronate + 2 NADH + 2 H+ (R00286, EC 1.1.1.22). Catalysed by UDPglucose 6-dehydrogenase: HCN_1731.
  O-Phospho-L-serine <=> L-Serine. O-Phospho-L-serine + H2O <=> L-Serine + Orthophosphate (R00582, EC 3.1.3.3). Catalysed by phosphoserine phosphatase: serB (HCN_1806).
  Ethanol <=> Acetaldehyde. Ethanol + NADP+ <=> Acetaldehyde + NADPH + H+ (R00746, EC 1.1.1.2). Catalysed by alcohol dehydrogenase (NADP+): HCN_0033.
  D-Fructose 1-phosphate <=> Glycerone phosphate. D-Fructose 1-phosphate <=> Glycerone phosphate + D-Glyceraldehyde (R02568, EC 4.1.2.13). Catalysed by fructose-bisphosphate aldolase, class II: fba.
  D-Glucose 1-phosphate <=> alpha-D-Glucose 6-phosphate (R00959, EC 5.4.2.2). Catalysed by phosphomannomutase / phosphoglucomutase: glmM_1 (HCN_0313).
  Benzoyl phosphate <=> Benzoate. Benzoyl phosphate + H2O <=> Benzoate + Orthophosphate (R01421, EC 3.6.1.7). Catalysed by acylphosphatase: HCN_1267.
  L-Homoserine <=> O-Phospho-L-homoserine. ATP + L-Homoserine <=> ADP + O-Phospho-L-homoserine (R01771, EC 2.7.1.39). Catalysed by homoserine kinase: thrB (HCN_0082).
  O-Phospho-L-homoserine <=> L-Threonine. O-Phospho-L-homoserine + H2O <=> L-Threonine + Orthophosphate (R01466, EC 4.2.3.1). Catalysed by threonine synthase: thrC (HCN_0398).
  L-Homoserine <=> L-Aspartate 4-semialdehyde. L-Homoserine + NAD+ <=> L-Aspartate 4-semialdehyde + NADH + H+ (R01773, EC 1.1.1.3). Catalysed by homoserine dehydrogenase: hom (HCN_1004).
  L-Homoserine <=> L-Aspartate 4-semialdehyde. L-Homoserine + NADP+ <=> L-Aspartate 4-semialdehyde + NADPH + H+ (R01775, EC 1.1.1.3). Catalysed by homoserine dehydrogenase: hom.
  L-Homoserine <=> O-Succinyl-L-homoserine. Succinyl-CoA + L-Homoserine <=> CoA + O-Succinyl-L-homoserine (R01777, EC 2.3.1.46). Catalysed by homoserine O-succinyltransferase/O-acetyltransferase: HCN_0264.
  Trimethylamine N-oxide <=> Trimethylamine. Trimethylamine + 2 Ferricytochrome c + H2O <=> Trimethylamine N-oxide + 2 Ferrocytochrome c + 2 H+ (R02560, EC 1.7.2.3). Catalysed by trimethylamine-N-oxide reductase (cytochrome c): bisC (HCN_1847).
  N-Succinyl-LL-2,6-diaminoheptanedioate <=> LL-2,6-Diaminoheptanedioate. N-Succinyl-LL-2,6-diaminoheptanedioate + H2O <=> Succinate + LL-2,6-Diaminoheptanedioate (R02734, EC 3.5.1.18). Catalysed by succinyl-diaminopimelate desuccinylase: dapE (HCN_0980).
  LL-2,6-Diaminoheptanedioate <=> meso-2,6-Diaminoheptanedioate (R02735, EC 5.1.1.7). Catalysed by diaminopimelate epimerase: dapF (HCN_1076).
  meso-2,6-Diaminoheptanedioate <=> L-Lysine. meso-2,6-Diaminoheptanedioate <=> L-Lysine + CO2 (R00451, EC 4.1.1.20). Catalysed by diaminopimelate decarboxylase: lysA (HCN_0474).
  L-Fuculose 1-phosphate <=> (S)-Lactaldehyde + Glycerone phosphate. L-Fuculose 1-phosphate <=> Glycerone phosphate + (S)-Lactaldehyde (R02262, EC 4.1.2.17). Catalysed by L-fuculose-phosphate aldolase: HCN_1794.
  D-Allose 6-phosphate <=> D-Allulose 6-phosphate (R09030, EC 5.3.1.6). Catalysed by ribose 5-phosphate isomerase B: rpiB.
  2,3,4,5-Tetrahydrodipicolinate <=> (2S,4S)-4-Hydroxy-2,3,4,5-tetrahydrodipicolinate. 2,3,4,5-Tetrahydrodipicolinate + NAD+ + H2O <=> (2S,4S)-4-Hydroxy-2,3,4,5-tetrahydrodipicolinate + NADH + H+ (R04198, EC 1.17.1.8). Catalysed by 4-hydroxy-tetrahydrodipicolinate reductase: dapB (HCN_1498).
  2,3,4,5-Tetrahydrodipicolinate <=> (2S,4S)-4-Hydroxy-2,3,4,5-tetrahydrodipicolinate. 2,3,4,5-Tetrahydrodipicolinate + NADP+ + H2O <=> (2S,4S)-4-Hydroxy-2,3,4,5-tetrahydrodipicolinate + NADPH + H+ (R04199, EC 1.17.1.8). Catalysed by 4-hydroxy-tetrahydrodipicolinate reductase: dapB.
  2,3,4,5-Tetrahydrodipicolinate <=> N-Succinyl-2-L-amino-6-oxoheptanedioate. Succinyl-CoA + 2,3,4,5-Tetrahydrodipicolinate + H2O <=> CoA + N-Succinyl-2-L-amino-6-oxoheptanedioate (R04365, EC 2.3.1.117). Catalysed by 2,3,4,5-tetrahydropyridine-2,6-dicarboxylate N-succinyltransferase: dapD (HCN_1877).
  N-Succinyl-LL-2,6-diaminoheptanedioate <=> N-Succinyl-2-L-amino-6-oxoheptanedioate. N-Succinyl-LL-2,6-diaminoheptanedioate + 2-Oxoglutarate <=> N-Succinyl-2-L-amino-6-oxoheptanedioate + L-Glutamate (R04475, EC 2.6.1.17). Catalysed by acetylornithine/N-succinyldiaminopimelate aminotransferase: argD (HCN_1883).
  2,4-Diamino-6-nitrotoluene <=> 2,4-Diamino-6-hydroxylaminotoluene (R08034, EC 1.2.7.1). Catalysed by pyruvate ferredoxin oxidoreductase alpha subunit: porA; pyruvate ferredoxin oxidoreductase beta subunit: porB; pyruvate ferredoxin oxidoreductase delta subunit: porD; pyruvate ferredoxin oxidoreductase gamma subunit: porG.

## Other genes on the map
  HCN_2034: alkanesulfonate monooxygenase [K17228; EC 1.14.14.35]

Name of this pathway: Microbial metabolism in diverse environments - Helicobacter cinaedi PAGU611
KEGG pathway hcp01120
Class: Pathway map

## Modules complete in this genome
  Dissimilatory nitrate reduction, nitrate => ammonia (M00530)
  Phosphate acetyltransferase-acetate kinase pathway, acetyl-CoA => acetate (M00579)
  CAM (Crassulacean acid metabolism), dark (M00168)

## Related pathways
  Glycolysis / Gluconeogenesis; Citrate cycle (TCA cycle); Pentose phosphate pathway; Fructose and mannose metabolism; Purine metabolism; Glycine, serine and threonine metabolism; Lysine biosynthesis; Tyrosine metabolism; Phenylalanine metabolism; Inositol phosphate metabolism; Pyruvate metabolism; Aminobenzoate degradation; Glyoxylate and dicarboxylate metabolism; Methane metabolism; Carbon fixation by Calvin cycle; Other carbon fixation pathways; Vitamin B6 metabolism; Nicotinate and nicotinamide metabolism; Nitrogen metabolism; Sulfur metabolism
